1496.2355.PATRIC.KEGGprot.bhi (csbl/cdifficile_diet_interactions): Alanine, aspartate and glutamate metabolism
Organism: an organism or community that the file does not name
20 reactions and 39 genes.
The model file names no subsystems; reactions are grouped by the subsystem or pathway that their identifiers have in BiGG, VMH, KEGG or MetaCyc, so a group may be only a fragment of its pathway.
Identifiers like pdc:CDIF630_00615 are KEGG genes, often of other species, which seem to stand in for this genome's matching genes.

- 2-Oxosuccinamate + H2O <-> NH3 + Oxaloacetate in the cytosol. 2-Oxosuccinamate amidohydrolase (EC 3.5.1.-, 3.5.1.3), encoded by pdc:CDIF630_00615 or pdc:CDIF630_03000.
- 2-Oxoglutaramate + H2O <-> NH3 + 2-Oxoglutarate in the cytosol. 2-Oxoglutaramate amidohydrolase (EC 3.5.1.-, 3.5.1.111, 3.5.1.3), encoded by pdc:CDIF630_00615 or pdc:CDIF630_03000.
- NADP + 2 L-Glutamate <-> NADPH + 2-Oxoglutarate + L-Glutamine + H+ in the cytosol. GOGAT (EC 1.4.1.13), encoded by phx:KGNDJEFE_01414 or fva:FV113G1_09890 or rev:HUE57_11660 or cdf:CD630_15370.
- H2O + NADP + L-Glutamate <-> NADPH + NH3 + 2-Oxoglutarate + H+ in the cytosol. Glutamate Dehydrogenase 2 (EC 1.4.1.3, 1.4.1.4), encoded by phx:KGNDJEFE_01414 or fva:FV113G1_09890 or rev:HUE57_11660 or cdf:CD630_15370 or mbj:KQ51_01037.
- GABA + 2-Oxoglutarate <-> L-Glutamate + 4-Oxobutanoate in the cytosol. Gaba Transaminase (EC 2.6.1.19), encoded by cdf:CD630_21580.
- L-Glutamine + D-fructose-6-phosphate <-> L-Glutamate + D-Glucosamine phosphate in the cytosol. Glucosamine--Fructose-6-Phosphate Aminotransferase (Isomerizing) (EC 2.6.1.16), encoded by bprl:CL2_10100 or mas:Mahau_0167 or cdf:CD630_01200.
- ATP + NH3 + L-Glutamate -> ADP + Phosphate + L-Glutamine + H+ in the cytosol. Glutamate-Ammonia Ligase (EC 6.3.1.2), encoded by cdf:CD630_13430.
- H2O + ATP + L-Aspartate + L-Glutamine -> L-Asparagine + PPi + AMP + L-Glutamate + 2 H+ in the cytosol. AS (EC 6.3.5.4), encoded by cdf:CD630_16320 or cdc:CD196_0376.
- H2O + NAD + L-Glutamate <-> NADH + NH3 + 2-Oxoglutarate + H+ in the cytosol. L-Glutamate:NAD+ oxidoreductase (deaminating) (EC 1.4.1.2, 1.4.1.3, 1.4.1.4), encoded by cdf:CD630_01790.
- H2O + L-Asparagine -> NH3 + L-Aspartate in the cytosol. ASNN (EC 3.5.1.1, 3.5.1.38), encoded by oan:Oant_0630 or lec:LGMK_02530 or hht:F506_08165 or cdf:CD630_25160.
- H2O + O2 + L-Aspartate -> NH3 + H2O2 + Oxaloacetate in the cytosol. L-ASPARTATE-OXIDASE-RXN (EC 1.4.3.16, 1.4.3.2), encoded by cdf:CD630_23710.
- L-Aspartate <-> NH3 + Fumarate in the cytosol. L-Aspartate ammonia-lyase (EC 3.5.1.38, 4.3.1.1), encoded by nev:NTE_00759 or slr:L21SP2_1966 or caby:Cabys_2095.
- L-Argininosuccinate <-> L-Arginine + Fumarate in the cytosol. 2-(Nomega-L-arginino)succinate arginine-lyase (fumarate-forming) (EC 4.3.2.1), encoded by cdf:CD630_25000.
- L-Aspartate <-> D-Aspartate in the cytosol. Aspartate Racemase (EC 5.1.1.13), encoded by cdc:CD196_1898 or cdf:CD630_22540.
- ATP + NH3 + L-Aspartate -> PPi + AMP + 2 H+ + L-Asparagine in the cytosol. L-Aspartate:ammonia ligase (AMP-forming) (EC 6.3.1.1, 6.3.5.4), encoded by cdf:CD630_26950.
- ATP + L-Aspartate + Citrulline -> PPi + AMP + 2 H+ + L-Argininosuccinate in the cytosol. ARGSS (EC 6.3.4.5), encoded by cdf:CD630_17850.
- L-Aspartate + H+ -> CO2 + L-Alanine in the cytosol. L-Aspartate 4-Carboxy-Lyase (L-Alanine-Forming) (EC 4.1.1.12), encoded by cdf:CD630_25150.
- H2O + NAD + L-Alanine <-> NADH + NH3 + Pyruvate + H+ in the cytosol. L-Alanine:NAD+ oxidoreductase (deaminating) (EC 1.4.1.1), encoded by meq:MSWHS_0874.
- L-Alanine + Glyoxalate <-> Pyruvate + Glycine in the cytosol. Alanine--Glyoxylate Aminotransferase (EC 2.6.1.44), encoded by cex:CSE_12940 or pcl:Pcal_1612.
- H2O + L-Glutamine -> NH3 + L-Glutamate in the cytosol. GLUN (EC 3.5.1.2, 3.5.1.38, 6.3.5.4), encoded by ctc:CTC_01706 or cdf:CD630_35880 or haxi:HAALTHF_04080n or hht:F506_08165 or cdf:CD630_35890 or cdf:CD630_35910 or cdf:CD630_05580 or cdf:CD630_35900.